Carnobacterium_maltaromaticum_S47_bc42_testmultiplegenomes (TheMEMOLab/SalmonMicrobialGenomeAtlas_SMGA): Glycerolipid metabolism
Organism: Carnobacterium maltaromaticum
3 reactions and 13 genes.
The model file names no subsystems; reactions are grouped by the subsystem or pathway that their identifiers have in BiGG, VMH, KEGG or MetaCyc, so a group may be only a fragment of its pathway.

1. ATP glycerol 3 phosphotransferase (R_rxn00615), EC 2.7.1.30
   ATP + Glycerol -> ADP + H+ + Glycerol 3-phosphate  (cytosol)
   Genes: Carnobacterium_maltaromaticum_S47_bc42__testmultiplegenomes.RAST.CDS.1245 or Carnobacterium_maltaromaticum_S47_bc42__testmultiplegenomes.RAST.CDS.74 or Carnobacterium_maltaromaticum_S47_bc42__testmultiplegenomes.RAST.CDS.1244 or Carnobacterium_maltaromaticum_S47_bc42__testmultiplegenomes.RAST.CDS.75

2. glycerol NAD plus 2 oxidoreductase (R_rxn00762), EC 1.1.1.6
   NAD+ + Glycerol <-> H+ + NADH + Dihydroxyacetone  (cytosol)
   Genes: Carnobacterium_maltaromaticum_S47_bc42__testmultiplegenomes.RAST.CDS.4248 or Carnobacterium_maltaromaticum_S47_bc42__testmultiplegenomes.RAST.CDS.350

3. Glycerol NAD plus oxidoreductase (R_rxn00763), EC 1.1.1.-, 1.1.1.1, 1.1.1.21
   NAD+ + Glycerol <-> H+ + NADH + D-Glyceraldehyde  (cytosol)
   Genes: Carnobacterium_maltaromaticum_S47_bc42__testmultiplegenomes.RAST.CDS.515 or Carnobacterium_maltaromaticum_S47_bc42__testmultiplegenomes.RAST.CDS.164 or Carnobacterium_maltaromaticum_S47_bc42__testmultiplegenomes.RAST.CDS.1744 or Carnobacterium_maltaromaticum_S47_bc42__testmultiplegenomes.RAST.CDS.2401 or Carnobacterium_maltaromaticum_S47_bc42__testmultiplegenomes.RAST.CDS.621 or Carnobacterium_maltaromaticum_S47_bc42__testmultiplegenomes.RAST.CDS.2402 or Carnobacterium_maltaromaticum_S47_bc42__testmultiplegenomes.RAST.CDS.1743